One subsystem of HOT1A3_annotate_genome_nogap_model_SEED_model (wosnat/HOT1A3-model), a genome-scale metabolic model of an organism or community that the file does not name: 9 reactions and 15 genes.
The model file names no subsystems; reactions are grouped by the subsystem or pathway that their identifiers have in BiGG, VMH, KEGG or MetaCyc, so a group may be only a fragment of its pathway.

- H2O + H+ + 2-Phenylacetamide <-> NH3 + PACT in the cytosol_0. 2-phenylacetamide amidohydrolase (EC 3.5.1.4), encoded by ACZ81_RS18160.
- O2 + L-Phenylalanine + Tetrahydrobiopterin -> H2O + L-Tyrosine + Dihydrobiopterin in the cytosol_0. L Phenylalanine tetrahydrobiopterin oxygen oxidoreductase 4 hydroxylating (EC 1.14.16.1), encoded by ACZ81_RS05480.
- L-Phenylalanine + H+ -> CO2 + Phenethylamine in the cytosol_0. L phenylalanine carboxy lyase phenylethylamine forming (EC 4.1.1.28, 4.1.1.53), encoded by ACZ81_RS16725.
- NAD + 4 H+ + (3S)-3-Hydroxyadipyl-CoA <-> NADH + 3-Oxoadipyl-CoA in the cytosol_0. (S)-3-hydroxyacyl-CoA:NAD+ oxidoreductase (EC 1.1.1.157, 1.1.1.35), encoded by ACZ81_RS06160 or ACZ81_RS02650 or ACZ81_RS08650.
- L-Phenylalanine <-> NH3 + (E)-Cinnamate in the cytosol_0. L phenylalanine ammonia lyase trans cinnamate forming (EC 4.3.1.24, 4.3.1.25, 4.3.1.5), encoded by ACZ81_RS04175.
- NADH + H+ + (E)-Cinnamate <-> NAD + Phenylpropanoate in the cytosol_0. Phenylpropanoate:NAD+ delta2-oxidoreductase (EC 1.3.1.31), encoded by ACZ81_RS15435 or ACZ81_RS12485 or ACZ81_RS10730 or ACZ81_RS09075 or ACZ81_RS14965.
- H2O + Oxopent-4-enoate -> 4-Hydroxy-2-oxovalerate in the cytosol_0. 2-oxopent-4-enoate hydratase (EC 4.2.1.80), encoded by ACZ81_RS16105.
- 2-Oxoglutarate + L-Phenylalanine <-> L-Glutamate + Phenylpyruvate in the cytosol_0. L-Phenylalanine:2-oxoglutarate aminotransferase (EC 2.6.1.1, 2.6.1.5, 2.6.1.57), encoded by ACZ81_RS12715.
- O2 + Phenylpyruvate -> CO2 + 2-Hydroxyphenylacetate in the cytosol_0. Phenylpyruvate:oxygen oxidoreductase (hydroxylating,decarboxylating) (EC 1.13.11.27), encoded by ACZ81_RS07490.

Subsystem: Phenylalanine metabolism